mbry_add_from_modelseed_4.xml_gapfill_model (xinlia/BuildGEM): Cysteine and methionine metabolism
Organism: an organism or community that the file does not name
24 reactions.
The model file names no subsystems; reactions are grouped by the subsystem or pathway that their identifiers have in BiGG, VMH, KEGG or MetaCyc, so a group may be only a fragment of its pathway.

reaction | equation | compartment | EC | gene rule | PMID
S-methyl-5'-thioadenosine:phosphate S-methyl-5-thio-alpha-D-ribosyl-transferase | 5-Methylthioadenosine + Phosphate -> Adenine + methylthioribose-1-phosphate | cytosol | 2.4.2.28 | - | -
5-Methylthio-5-deoxy-D-ribose-1-phosphate ketol-isomerase | methylthioribose-1-phosphate -> methylthioribulose-1-phosphate | cytosol | 5.3.1.23 | - | -
L-cystathionine L-homocysteine-lyase (deaminating; pyruvate-forming) | (2R)-2-azaniumyl-4-{[(2R)-2-azaniumyl-2-carboxylatoethyl]sulfanyl}butanoate + H2O -> NH3 + Pyruvate + Homocysteine | cytosol | 4.4.1.8 | - | -
L-Cysteine hydrogen-sulfide-lyase (deaminating; pyruvate-forming) | H2O + L-Cysteine <-> NH3 + Pyruvate + H+ + H2S | cytosol | 4.4.1.28, 4.4.1.8, 4.1.99.1, 4.4.1.1 | - | -
O4-succinyl-L-homoserine:hydrogen sulfide S-(3-amino-3-carboxypropyl)transferase | H2S + O-Succinyl-L-homoserine -> Homocysteine + Succinate | cytosol | 2.5.1.48, 2.5.1.- | - | -
5-Methyltetrahydrofolate:L-homocysteine S-methyltransferase | 5-Methyltetrahydrofolate + Homocysteine -> L-Methionine + Tetrahydrofolate | cytosol | 2.1.1.13 | - | -
ATP:L-methionine S-adenosyltransferase | H2O + ATP + L-Methionine -> Phosphate + PPi + S-Adenosyl-L-methionine + H+ | cytosol | 2.5.1.6 | - | -
S-Adenosyl-L-methionine:DNA (cytosine-5-)-methyltransferase | DNA cytosine + S-Adenosyl-L-methionine -> DNA 5-methylcytosine + S-Adenosyl-homocysteine + H+ | cytosol | 2.1.1.37 | - | -
S-Adenosyl-L-homocysteine hydrolase | H2O + S-Adenosyl-homocysteine -> Homocysteine + Adenosine | cytosol | 3.3.1.1 | - | -
L-methionine methanethiol-lyase (deaminating;2-oxobutanoate-forming) | H2O + L-Methionine -> 2-Oxobutyrate + NH3 + MTTL | cytosol | 4.4.1.11 | - | -
O3-acetyl-L-serine:hydrogen-sulfide 2-amino-2-carboxyethyltransferase | O-Acetyl-L-serine + H2S -> L-Cysteine + Acetate | cytosol | 2.5.1.65, 2.5.1.47 | - | -
L-Cysteine:2-oxoglutarate aminotransferase | 2-Oxoglutarate + L-Cysteine <-> 2-Aminoglutaric acid + Mercaptopyruvate | cytosol | 2.6.1.1 | - | -
3-Mercaptopyruvate:cyanide sulfurtransferase | Sulfite + Mercaptopyruvate -> H2S2O3 + Pyruvate | cytosol | 2.8.1.2 | - | -
O-acetyl-L-homoserine acetate-lyase (L-homocysteine forming) | H2S2O3 + O-Acetyl-L-homoserine + trdrd -> Acetate + H+ + Sulfite + Homocysteine + trdox | cytosol | - | - | -
O-acetyl-L-homoserine:hydrogen sulfide S-(3-amino-3-carboxypropyl)transferase | H2S + O-Acetyl-L-homoserine -> Acetate + Homocysteine | cytosol | 4.2.99.10, 2.5.1.49 | - | -
O-phospho-L-serine:hydrogen-sulfide 2-amino-2-carboxyethyltransferase | H+ + H2S + phosphoserine -> Phosphate + L-Cysteine | cytosol | 2.5.1.65 | - | -
5-(methylthio)-2,3-dioxopentyl-phosphate phosphohydrolase (isomerizing) | 2,3-diketo5-methylthio-1-phosphopentane + H2O -> 1,2-dihydroxy-3-keto-5-methylthiopentene + Phosphate | cytosol | 3.1.3.77 | - | -
acetyl-CoA:L-serine O-acetyltransferase | Acetyl-CoA + L-Serine <-> CoA + O-Acetyl-L-serine | cytosol | 2.3.1.30 | - | -
L-Cysteate:2-oxoglutarate aminotransferase | L-Cysteate + 2-Oxoglutarate <-> 3-Sulfopyruvate + L-Glutamate | cytosol | 2.6.1.1 | - | -
(R)-2-hydroxyacid:NAD+ oxidoreductase | (2R)-3-Sulfolactate + NAD <-> NADH + H+ + 3-Sulfopyruvate | cytosol | 1.1.1.272, 1.1.1.337 | - | -
3-Sulfino-L-alanine:2-oxoglutarate aminotransferase | 3-Sulfinoalanine + 2-Oxoglutarate -> 3-Sulfinopyruvate + L-Glutamate | cytosol | 2.6.1.1 | - | -
Acetyl-CoA:L-homoserine O-acetyltransferase | Acetyl-CoA + L-Homoserine -> O-Acetyl-L-homoserine + CoA | cytosol | 2.3.1.31 | - | -
Succinyl-CoA:L-homoserine O-succinyltransferase | Succinyl-CoA + L-Homoserine <-> CoA + O-Succinyl-L-homoserine | cytosol | 2.3.1.46 | - | -
L-Cystine L-Cysteine-lyase (deaminating) | L-Cystine + H2O -> Thiocysteine + NH3 + Pyruvate | cytosol | 4.4.1.8, 4.4.1.1 | - | -